mbry_add_from_modelseed_222 (xinlia/BuildGEM): Fatty Acid Degradation
Organism: Methylocystis bryophila
7 reactions.
The model file names no subsystems; reactions are grouped by the subsystem or pathway that their identifiers have in BiGG, VMH, KEGG or MetaCyc, so a group may be only a fragment of its pathway.

- (S)-3-Hydroxybutyryl-CoA + NAD ⇌ Acetoacetyl-CoA + NADH + H+ in the cytosol. (S)-3-Hydroxybutanoyl-CoA:NAD+ oxidoreductase (EC 1.1.1.211, 1.1.1.35), no gene assigned.
- 2 Acetyl-CoA ⇌ CoA + Acetoacetyl-CoA in the cytosol. Acetyl-CoA:acetyl-CoA C-acetyltransferase (EC 2.3.1.9), no gene assigned.
- (S)-3-Hydroxybutyryl-CoA ⇌ Crotonyl-CoA + H2O in the cytosol. (S)-3-Hydroxybutanoyl-CoA hydro-lyase (EC 4.2.1.-, 4.2.1.17, 4.2.1.55), no gene assigned.
- Higher fatty acid + ATP + ACP ⇌ PPi + AMP + H+ + Acyl-[acyl-carrier protein] in the cytosol. Long-chain-fatty-acid:[acyl-carrier-protein] ligase (AMP-forming) (EC 6.2.1.20), no gene assigned.
- (S)-3-Hydroxybutyryl-CoA ⇌ (R)-3-Hydroxybutanoyl-CoA in the cytosol. (S)-3-Hydroxybutanoyl-CoA 3-epimerase (EC 5.1.2.3), no gene assigned.
- 1-Alcohol + NAD ⇌ RCHO + NADH + H+ in the cytosol. primary_alcohol:NAD+ oxidoreductase (EC 1.1.1.1, 1.1.1.71), no gene assigned.
- H2O + NAD + RCHO ⇌ Fatty acid + NADH + 2 H+ in the cytosol. Aldehyde:NAD+ oxidoreductase (EC 1.2.1.3, 1.2.1.5), no gene assigned.